EL (cumbof/muODE): PWY-8328
Organism: an organism or community that the file does not name
3 reactions and 3 genes.

- ATP + CoA + Acetate => H+ + AMP + PPi + Acetyl-CoA in the cytosol. Acetate:CoA ligase (AMP-forming) (EC 6.2.1.1), encoded by CP001726_1_1697 or CP001726_1_1704 or CP001726_1_706. KEGG R00235; MetaNetX MNXR95413.
- ATP + Acetate => PPi + Acetyl adenylate in the cytosol. ATP:acetate adenylyltransferase (EC 6.2.1.1), encoded by CP001726_1_1697 or CP001726_1_1704 or CP001726_1_706. KEGG R00316; MetaNetX MNXR105307.
- CoA + Acetyl adenylate => H+ + AMP + Acetyl-CoA in the cytosol. acetyl adenylate:CoA acetyltransferase (EC 6.2.1.1), encoded by CP001726_1_1697 or CP001726_1_1704 or CP001726_1_706. KEGG R00236; MetaNetX MNXR105304.